Ascorbate and aldarate metabolism in Salmonella enterica subsp enterica serovar Newport str JS09102
Subsystem of AGORA2 Salmonella enterica subsp enterica serovar Newport str JS09102, a genome-scale metabolic model of Salmonella enterica subsp enterica serovar Newport str JS09102, version 2.01. It holds 9 reactions and 14 genes.

- 2-Dehydro-3-deoxy-L-pentonate → 2,5-Dioxopentanoate + H2O in the cytosol. 2-Dehydro-3-deoxy-L-arabinonate hydro-lyase (EC 4.2.1.43), encoded by WP_000048160.1 or G209_RS32910.
- L-ascorbate-6-phosphate + H2O → 3-keto-L-gulonate-6-phosphate + H+ in the cytosol. L-ascorbate 6-phosphate lactonase (EC 3.1.1.-), encoded by G209_RS36775.
- D-Galactarate → 5-Dehydro-4-deoxy-D-glucarate + H2O in the cytosol. galactarate dehydratase (EC 4.2.1.42), encoded by (WP_000739136.1 or G209_RS33715) or (G209_RS46730 or G209_RS32850 or WP_001749237.1 or WP_000697840.1).
- 5-Dehydro-4-deoxy-D-glucarate + H+ → 2,5-Dioxopentanoate + CO2 + H2O in the cytosol. 5-Dehydro-4-deoxy-D-glucarate hydro-lyase (decarboxylating), irreversible, encoded by WP_000565902.1.
- 5-Dehydro-4-deoxy-D-glucarate → 2-Hydroxy-3-oxopropanoate + Pyruvate in the cytosol. 5-dehydro-4-deoxyglucarate aldolase (EC 4.1.2.20), encoded by G209_RS33720.
- 2-Hydroxy-3-oxopropanoate + Pyruvate ⇌ 2-Dehydro-3-deoxy-D-glucarate in the cytosol. 2-dehydro-3-deoxyglucarate aldolase (EC 4.1.2.20), encoded by G209_RS33720.
- D-glucarate(2-) → 5-Dehydro-4-deoxy-D-glucarate + H2O in the cytosol. glucarate dehydratase (EC 4.2.1.40), encoded by WP_000107113.1 or G209_RS35360.
- D-glucarate(2-) → 2-Dehydro-3-deoxy-D-glucarate + H2O in the cytosol. D-glucarate hydro-lyase (EC 4.2.1.40), encoded by WP_000107113.1 or G209_RS35360.
- L-gulono-1,4-lactone + H2O ⇌ L-gulonate + H+ in the cytosol. L-Gulono-1,4-lactone lactonohydrolase, encoded by WP_000560527.1.